SRR9220567.asm1 (Gibbons-Lab/2021_microbiome_course_data): ATP-driven transport
Organism: an organism or community that the file does not name
13 reactions and 17 genes.
The model file names no subsystems; reactions are grouped by the subsystem or pathway that their identifiers have in BiGG, VMH, KEGG or MetaCyc, so a group may be only a fragment of its pathway.

1. L-arginine transport via ABC system (ARGabc), EC 3.6.3.21
   L-Arginine [extracellular space] + ATP [cytosol] + H2O [cytosol] => ADP [cytosol] + L-Arginine [cytosol] + H+ [cytosol] + Phosphate [cytosol]
   Genes: k141_152_49 or k141_152_50 or k141_25_41 or k141_406_5 or (k141_406_5 and k141_406_6) or (k141_152_49 and k141_406_5 and k141_406_7)

2. L-asparagine transport via ABC system (ASNabc)
   L-Asparagine [extracellular space] + ATP [cytosol] + H2O [cytosol] => ADP [cytosol] + L-Asparagine [cytosol] + H+ [cytosol] + Phosphate [cytosol]
   Genes: k141_152_49 or k141_152_50 or k141_25_41 or k141_406_5

3. Glycine transport via ABC system (GLYabc)
   ATP [cytosol] + Glycine [extracellular space] + H2O [cytosol] => ADP [cytosol] + Glycine [cytosol] + H+ [cytosol] + Phosphate [cytosol]
   Genes: k141_152_49 or k141_152_50 or k141_25_41 or k141_406_5

4. L-lysine transport via ABC system (LYSabc), EC 3.6.3.21
   ATP [cytosol] + H2O [cytosol] + L-Lysine [extracellular space] => ADP [cytosol] + H+ [cytosol] + L-Lysine [cytosol] + Phosphate [cytosol]
   Genes: k141_152_49 or k141_152_50 or k141_25_41 or k141_406_5

5. NAabc
   ATP [cytosol] + H2O [cytosol] + Sodium [extracellular space] => ADP [cytosol] + H+ [cytosol] + Sodium [cytosol] + Phosphate [cytosol]
   Genes: k141_71_12

6. NO3abc
   ATP [cytosol] + H2O [cytosol] + Nitrate [extracellular space] => ADP [cytosol] + H+ [cytosol] + Nitrate [cytosol] + Phosphate [cytosol]
   Genes: k141_25_41 or k141_261_6

7. PHEabc
   ATP [cytosol] + H2O [cytosol] + L-Phenylalanine [extracellular space] => ADP [cytosol] + H+ [cytosol] + L-Phenylalanine [cytosol] + Phosphate [cytosol]
   Genes: k141_152_49 or k141_152_50 or k141_25_41 or k141_406_5

8. PPATabc
   ATP [cytosol] + H2O [cytosol] + Phosphonate [extracellular space] => ADP [cytosol] + H+ [cytosol] + Phosphate [cytosol] + Phosphonate [cytosol]
   Genes: k141_422_92 or k141_422_93

9. Raffinose transport via ABC system (import) (RAFFabc)
   ATP [cytosol] + H2O [cytosol] + Raffinose [extracellular space] => ADP [cytosol] + H+ [cytosol] + Phosphate [cytosol] + Raffinose [cytosol]
   Genes: k141_422_22 and k141_422_23 and k141_422_24

10. L-serine transport via ABC system (SERabc)
   ATP [cytosol] + H2O [cytosol] + L-Serine [extracellular space] => ADP [cytosol] + H+ [cytosol] + Phosphate [cytosol] + L-Serine [cytosol]
   Genes: k141_152_49 or k141_152_50 or k141_25_41 or k141_406_5

11. L-threonine transport via ABC system (THRabc)
   ATP [cytosol] + H2O [cytosol] + L-Threonine [extracellular space] => ADP [cytosol] + H+ [cytosol] + Phosphate [cytosol] + L-Threonine [cytosol]
   Genes: k141_152_49 or k141_152_50 or k141_25_41 or k141_406_5 or (k141_24_25 and k141_24_26 and k141_24_27 and k141_24_28)

12. TRPabc
   ATP [cytosol] + H2O [cytosol] + L-Tryptophan [extracellular space] => ADP [cytosol] + H+ [cytosol] + Phosphate [cytosol] + L-Tryptophan [cytosol]
   Genes: k141_152_49 or k141_152_50 or k141_25_41 or k141_406_5

13. TYRabc
   ATP [cytosol] + H2O [cytosol] + L-Tyrosine [extracellular space] => ADP [cytosol] + H+ [cytosol] + Phosphate [cytosol] + L-Tyrosine [cytosol]
   Genes: k141_152_49 or k141_152_50 or k141_25_41 or k141_406_5